A KEGG organism pathway
Organism: Rhodococcus sp. 11-3 (Prokaryotes > Bacteria > Actinomycetota > Rhodococcus)
Derived from the reference map by orthology, which does not show that the pathway is active here.
Only part of this genome's gene assignments is listed here.

[Reaction sequence 1 (genes listed for only part of it)]
(1) L-Aspartate => Iminoaspartate. Reaction R00481 or R07410 or R07407.
(2) Iminoaspartate => Quinolinate. Quinolinate + 2 H2O + Orthophosphate <=> Iminoaspartate + Glycerone phosphate (R04292, EC 2.5.1.72). Catalysed by quinolinate synthase: nadA (KZJ41_16080).
(3) Quinolinate => Nicotinate D-ribonucleotide. Nicotinate D-ribonucleotide + Diphosphate + CO2 <=> Quinolinate + 5-Phospho-alpha-D-ribose 1-diphosphate (R03348, EC 2.4.2.19). Catalysed by nicotinate-nucleotide pyrophosphorylase (carboxylating): nadC (KZJ41_16070).
(4) Nicotinate D-ribonucleotide <=> Deamino-NAD+. ATP + Nicotinate D-ribonucleotide <=> Diphosphate + Deamino-NAD+ (R03005, EC 2.7.7.18). Catalysed by nicotinate-nucleotide adenylyltransferase: nadD (KZJ41_17320).
(5) Deamino-NAD+ => NAD+. ATP + Deamino-NAD+ + Ammonia <=> AMP + Diphosphate + NAD+ (R00189, EC 6.3.1.5). Catalysed by NAD+ synthase: nadE (KZJ41_17740).

[Further reactions]
Nicotinate D-ribonucleotide => Nicotinate D-ribonucleoside. Nicotinate D-ribonucleotide + H2O <=> Nicotinate D-ribonucleoside + Orthophosphate (R03346, EC 3.1.3.5). Catalysed by 5'-nucleotidase: KZJ41_21365; 5'/3'-nucleotidase: KZJ41_20790.
Nicotinate D-ribonucleoside <=> Nicotinate. Nicotinate D-ribonucleoside + Orthophosphate <=> Nicotinate + alpha-D-Ribose 1-phosphate + H+ (R02295, EC 2.4.2.1). Catalysed by purine-nucleoside phosphorylase: KZJ41_18650.
Deamino-NAD+ => Nicotinate D-ribonucleotide. Deamino-NAD+ + H2O <=> AMP + Nicotinate D-ribonucleotide (R03004, EC 3.6.1.22). Catalysed by NAD+ diphosphatase: nudC (KZJ41_18010).
NAD+ => Nicotinamide D-ribonucleotide. NAD+ + H2O <=> AMP + Nicotinamide D-ribonucleotide (R00103, EC 3.6.1.22). Catalysed by NAD+ diphosphatase: nudC.
Nicotinamide D-ribonucleotide <=> NAD+. ATP + Nicotinamide D-ribonucleotide <=> Diphosphate + NAD+ (R00137, EC 2.7.7.18). Catalysed by nicotinate-nucleotide adenylyltransferase: nadD.
Nicotinamide D-ribonucleotide => Nicotinamide-beta-riboside. Nicotinamide D-ribonucleotide + H2O <=> Nicotinamide-beta-riboside + Orthophosphate (R02323, EC 3.1.3.5). Catalysed by 5'-nucleotidase: KZJ41_21365; 5'/3'-nucleotidase: KZJ41_20790.
Nicotinamide-beta-riboside <=> Nicotinamide. Nicotinamide-beta-riboside + Orthophosphate <=> Nicotinamide + alpha-D-Ribose 1-phosphate (R02294, EC 2.4.2.1). Catalysed by purine-nucleoside phosphorylase: KZJ41_18650.

The pathway described above: Nicotinate and nicotinamide metabolism - Rhodococcus sp. 11-3
KEGG pathway rhou00760
Class: Metabolism > Metabolism of cofactors and vitamins
